Fructose and mannose metabolism in Moraxella catarrhalis
Subsystem of 480.345 (emmamglass/PATHGENN), a genome-scale metabolic model of Moraxella catarrhalis. It holds 5 reactions and 5 genes.
The model file names no subsystems; reactions are grouped by the subsystem or pathway that their identifiers have in BiGG, VMH, KEGG or MetaCyc, so a group may be only a fragment of its pathway.
Gene identifiers with a prefix, such as bid:Bind_3797, appear to be sequence matches in KEGG and can belong to other species.

reaction | equation | compartment | EC | gene rule | PMID
D-Mannitol:NAD+ 2-oxidoreductase | D-Mannitol + NAD <-> D-Fructose + NADH + H+ | cytosol | 1.1.1.11, 1.1.1.124, 1.1.1.138 | bid:Bind_3797 | -
ATP:D-fructose 6-phosphotransferase | ATP + D-Fructose <-> 6-O-phosphonato-beta-D-fructofuranose + ADP + H+ | cytosol | 2.7.1.1, 2.7.1.4 | bme:BMEI1779 | -
D-Fructose 1-phosphate D-glyceraldehyde-3-phosphate-lyase | D-fructose-1-phosphate <-> D-Glyceraldehyde + Glycerone-phosphate | cytosol | 4.1.2.13 | mct:MCR_1028 | -
Mannose-1-Phosphate Guanylyltransferase | D-Mannose1-phosphate + GTP -> GDP-mannose + PPi | cytosol | 2.7.7.13 | nja:NSJP_0212 | -
D-Mannose 6-phosphate 1,6-phosphomutase | D-Mannose1-phosphate <-> D-mannose-6-phosphate | cytosol | 5.4.2.8 | mcs:DR90_134 | -

Genes: bid:Bind_3797, bme:BMEI1779, mct:MCR_1028, nja:NSJP_0212, mcs:DR90_134